Prevotella ruminicola (ewi-byte/CowmunityModel): Pyrimidine metabolism
Organism: an organism or community that the file does not name
37 reactions and 35 genes.
The model file names no subsystems; reactions are grouped by the subsystem or pathway that their identifiers have in BiGG, VMH, KEGG or MetaCyc, so a group may be only a fragment of its pathway.

reaction | equation | compartment | EC | gene rule | PMID
Cytidine-5'-monophosphate phosphohydrolase | H2O + CMP → Phosphate + Cytidine | cytosol_0 | 3.1.3.5, 3.1.3.91 | fig|81582.3.peg.989 or fig|81582.3.peg.988 or fig|81582.3.peg.1802 | -
Cytidine aminohydrolase | H2O + H+ + Cytidine → NH3 + Uridine | cytosol_0 | 3.5.4.5 | fig|81582.3.peg.1912 or fig|81582.3.peg.324 | -
dATP:uridine 5'-phosphotransferase | UTP + Uridine ⇌ UDP + H+ + UMP | cytosol_0 | 2.7.1.48 | fig|81582.3.peg.803 | -
ATP UMP phosphotransferase | ATP + H+ + UMP ⇌ ADP + UDP | cytosol_0 | 2.7.4.14, 2.7.4.22, 2.7.4.4 | fig|81582.3.peg.1089 or fig|81582.3.peg.1485 | -
Uridine 5'-monophosphate phosphohydrolase | H2O + UMP → Phosphate + Uridine | cytosol_0 | 3.1.3.5 | fig|81582.3.peg.1802 or fig|81582.3.peg.988 or fig|81582.3.peg.989 | -
dUTP:uridine 5'-phosphotransferase | Uridine + dUTP ⇌ H+ + UMP + dUDP | cytosol_0 | 2.7.1.48 | fig|81582.3.peg.803 | -
dGTP:cytidine 5'-phosphotransferase | dUTP + Cytidine ⇌ CMP + H+ + dUDP | cytosol_0 | 2.7.1.48 | fig|81582.3.peg.803 | -
ATP dUMP phosphotransferase | ATP + H+ + dUMP ⇌ ADP + dUDP | cytosol_0 | 2.7.4.4, 2.7.4.9 | fig|81582.3.peg.1485 | -
dUTP:cytidine 5'-phosphotransferase | TTP + Cytidine ⇌ CMP + H+ + dTDP | cytosol_0 | 2.7.1.48 | fig|81582.3.peg.803 | -
ATP:CMP phosphotransferase | ATP + CMP + H+ ⇌ ADP + CDP | cytosol_0 | 2.7.4.14, 2.7.4.25 | fig|81582.3.peg.833 or fig|81582.3.peg.422 or fig|81582.3.peg.2055 | -
UTP:ammonia ligase(ADP-forming) | ATP + NH3 + UTP ⇌ ADP + Phosphate + CTP + 2 H+ | cytosol_0 | 6.3.4.2 | fig|81582.3.peg.491 or fig|81582.3.peg.560 | -
2 Deoxyuridine 5 triphosphate oxydized thioredoxin 2 oxidoreductase | CTP + trdrd → H2O + dCTP + trdox | cytosol_0 | 1.17.4.2 | fig|81582.3.peg.1206 or fig|81582.3.peg.60 | -
NADPH oxidized thioredoxin oxidoreductase | NADPH + H+ + trdox ⇌ NADP + trdrd | cytosol_0 | 1.6.4.5, 1.8.1.9 | fig|81582.3.peg.799 | -
2 Deoxyuridine 5 triphosphate oxydized thioredoxin 2 oxidoreductase | UTP + trdrd → H2O + dUTP + trdox | cytosol_0 | 1.17.4.2 | fig|81582.3.peg.1206 or fig|81582.3.peg.60 | -
dUTP nucleotidohydrolase | H2O + dUTP → PPi + 2 H+ + dUMP | cytosol_0 | 3.6.1.19, 3.6.1.23 | fig|81582.3.peg.14 or fig|81582.3.peg.915 | -
ATP:deoxyuridine 5'-phosphotransferase | ATP + Deoxyuridine ⇌ ADP + H+ + dUMP | cytosol_0 | 2.7.1.21 | fig|81582.3.peg.965 | -
5,10-Methylenetetrahydrofolate:dUMP C-methyltransferase | 5-10-Methylenetetrahydrofolate + dUMP → dTMP + Dihydrofolate | cytosol_0 | 2.1.1.45 | fig|81582.3.peg.880 | -
ATP:thymidine 5'-phosphotransferase | ATP + Thymidine ⇌ ADP + H+ + dTMP | cytosol_0 | 2.7.1.21 | fig|81582.3.peg.965 | -
Thymidylate 5'-phosphohydrolase | H2O + dTMP → Phosphate + Thymidine | cytosol_0 | 3.1.3.35, 3.1.3.5 | fig|81582.3.peg.1802 or fig|81582.3.peg.989 or fig|81582.3.peg.988 | -
ATP:dTMP phosphotransferase | ATP + H+ + dTMP → ADP + dTDP | cytosol_0 | 2.7.4.12, 2.7.4.13, 2.7.4.9 | unknown gene | -
2 Deoxyuridine 5 monophosphate phosphohydrolase | H2O + dUMP → Phosphate + Deoxyuridine | cytosol_0 | 3.1.3.5 | fig|81582.3.peg.1802 or fig|81582.3.peg.989 or fig|81582.3.peg.988 | -
deoxyuridine:orthophosphate 2-deoxy-D-ribosyltransferase | Phosphate + Deoxyuridine ⇌ Uracil + deoxyribose-1-phosphate | cytosol_0 | 2.4.2.1, 2.4.2.23, 2.4.2.3 | fig|81582.3.peg.2396 or fig|81582.3.peg.1671 | -
UMP diphosphate phospho alpha D ribosyltransferase | Uracil + PRPP → PPi + H+ + UMP | cytosol_0 | 2.4.2.9 | fig|81582.3.peg.1237 and unknown gene | -
uracil hydro lyase adding D ribose 5 phosphatepseudouridine 5 phosphate forming | Uracil + ribose-5-phosphate → H2O + Pseudouridine 5'-phosphate | cytosol_0 | 3.2.-.-, 4.2.1.70 | unknown genes and fig|81582.3.peg.621 and unknown gene and fig|81582.3.peg.529 | -
dUTP nucleotidohydrolase | H2O + dUTP → Phosphate + H+ + dUDP | cytosol_0 | 3.6.1.15, 3.6.1.39 | - | -
UTP L glutamine amido ligase ADP forming | H2O + ATP + L-Glutamine + UTP → ADP + Phosphate + L-Glutamate + CTP + 2 H+ | cytosol_0 | 6.3.4.2 | fig|81582.3.peg.491 or fig|81582.3.peg.560 | -
hydrogen carbonate L glutamine amido ligase ADP forming carbamate phosphorylating | H2O + 2 ATP + L-Glutamine + H2CO3 → 2 ADP + Phosphate + L-Glutamate + 2 H+ + Carbamoylphosphate | cytosol_0 | 6.3.5.5 | fig|81582.3.peg.1828 and (fig|81582.3.peg.1927 or fig|81582.3.peg.1829) | -
Carbamoyl-phosphate:L-aspartate carbamoyltransferase | L-Aspartate + Carbamoylphosphate → Phosphate + H+ + N-Carbamoyl-L-aspartate | cytosol_0 | 2.1.3.2 | fig|81582.3.peg.209 or fig|81582.3.peg.210 | -
(S)-Dihydroorotate amidohydrolase | H2O + S-Dihydroorotate ⇌ H+ + N-Carbamoyl-L-aspartate | cytosol_0 | 3.5.2.3 | fig|81582.3.peg.785 | -
2'-Deoxycytidine 5'-monophosphate phosphohydrolase | H2O + dCMP → Phosphate + Deoxycytidine | cytosol_0 | 3.1.3.-, 3.1.3.5 | fig|81582.3.peg.1802 or fig|81582.3.peg.989 or fig|81582.3.peg.988 | -
Deoxycytidine aminohydrolase | H2O + H+ + Deoxycytidine → NH3 + Deoxyuridine | cytosol_0 | 3.5.4.14, 3.5.4.5 | fig|81582.3.peg.1912 or fig|81582.3.peg.324 | -
Orotidine 5 phosphate diphosphate phospho alpha D ribosyl transferase | PRPP + Orotate → PPi + H+ + Orotidylic acid | cytosol_0 | 2.4.2.10 | fig|81582.3.peg.1354 or (fig|81582.3.peg.308 or fig|81582.3.peg.492) | -
orotidine 5 phosphate carboxy lyase UMP forming | H+ + Orotidylic acid → CO2 + UMP | cytosol_0 | 4.1.1.23 | fig|81582.3.peg.1693 | -
2',3'-Cyclic UMP 3'-nucleotidohydrolase | H2O + 2',3'-Cyclic UMP → H+ + 3'-UMP | cytosol_0 | 3.1.4.16 | fig|81582.3.peg.1802 | -
2',3'-Cyclic CMP 3'-nucleotidohydrolase | H2O + 2',3'-Cyclic CMP → H+ + 3'-CMP | cytosol_0 | 3.1.4.16 | fig|81582.3.peg.1802 | -
Deoxycytidine triphosphate:DNA deoxynucleotidyltransferase (DNA-directed) | PPi → dCTP | cytosol_0 | 2.7.7.7 | - | -
deoxythymidine triphosphate:DNA deoxynucleotidyltransferase (DNA-directed) | PPi → TTP | cytosol_0 | 2.7.7.7 | - | -